# Cyanoamino acid metabolism - Pseudomonas protegens Cab57
KEGG pathway ppro00460
Organism: Pseudomonas protegens Cab57 (Prokaryotes > Bacteria > other Gammaproteobacteria > Pseudomonas)
Projected from a reference pathway through KEGG orthologs, so not all of it need apply to this organism.
Class: Metabolism > Metabolism of other amino acids

[Reactions]
* alpha-Aminopropiononitrile => Alanine. alpha-Aminopropiononitrile + 2 H2O <=> Alanine + Ammonia (R03542, EC 3.5.5.1). Catalysed by nitrilase: PPC_2941, PPC_3555.
* gamma-Amino-gamma-cyanobutanoate => Glutamate. gamma-Amino-gamma-cyanobutanoate + 2 H2O <=> Glutamate + Ammonia (R01887, EC 3.5.5.1). Catalysed by nitrilase: PPC_2941, PPC_3555.
* L-Asparagine => L-Aspartate. L-Asparagine + H2O <=> L-Aspartate + Ammonia (R00485, EC 3.5.1.1). Catalysed by L-asparaginase: PPC_6093.
* 3-Cyano-L-alanine => gamma-Glutamyl-beta-cyanoalanine. 3-Cyano-L-alanine + L-Glutamate <=> gamma-Glutamyl-beta-cyanoalanine + H2O (R03970, EC 2.3.2.2). Catalysed by gamma-glutamyltranspeptidase / glutathione hydrolase: PPC_0784, ggt_1 (PPC_5164).
* 3-Aminopropiononitrile => gamma-Glutamyl-beta-aminopropiononitrile. 3-Aminopropiononitrile + L-Glutamate <=> gamma-Glutamyl-beta-aminopropiononitrile + H2O (R03971, EC 2.3.2.2). Catalysed by gamma-glutamyltranspeptidase / glutathione hydrolase: PPC_0784, ggt_1.
* Dhurrin => (S)-4-Hydroxymandelonitrile. Dhurrin + H2O <=> (S)-4-Hydroxymandelonitrile + beta-D-Glucose (R10035, EC 3.2.1.21). Catalysed by beta-glucosidase: bglX (PPC_1405).
* Glycine <=> L-Serine. 5,10-Methylenetetrahydrofolate + Glycine + H2O <=> Tetrahydrofolate + L-Serine (R00945, EC 2.1.2.1). Catalysed by glycine hydroxymethyltransferase: glyA_1 (PPC_5027), glyA (PPC_5321), glyA1 (PPC_5676).
* Glycine => Hydrogen cyanide. Glycine + 2 Acceptor <=> Hydrogen cyanide + CO2 + 2 Reduced acceptor (R05704, EC 1.4.99.5). Catalysed by hydrogen cyanide synthase HcnA: hcnA (PPC_2622); hydrogen cyanide synthase HcnB: hcnB (PPC_2623); hydrogen cyanide synthase HcnC: hcnC (PPC_2624).
* Prunasin => Mandelonitrile. Prunasin + H2O <=> Mandelonitrile + D-Glucose (R02558, EC 3.2.1.21). Catalysed by beta-glucosidase: bglX.
* Amygdalin => Prunasin. Prunasin + D-Glucose <=> Amygdalin + H2O (R02985, EC 3.2.1.21). Catalysed by beta-glucosidase: bglX.
* Lotaustralin => (2R)-2-Hydroxy-2-methylbutanenitrile. Lotaustralin + H2O <=> (2R)-2-Hydroxy-2-methylbutanenitrile + beta-D-Glucose (R10039, EC 3.2.1.21). Catalysed by beta-glucosidase: bglX.
* Linamarin => Acetone cyanohydrin. Linamarin + H2O <=> Acetone cyanohydrin + beta-D-Glucose (R10040, EC 3.2.1.21). Catalysed by beta-glucosidase: bglX.
